A KEGG organism pathway
Organism: Streptococcus pneumoniae OXC141 (serotype 3) (Prokaryotes > Bacteria > Bacilli > Streptococcus)
Projected from a reference pathway through KEGG orthologs, so not all of it need apply to this organism.

Genes
* SPNOXC00190: Exonuclease [K02342; EC 2.7.7.7]
* SPNOXC08940: putative exonuclease [K02342; EC 2.7.7.7]
* dnaE (SPNOXC08030): DNA polymerase III alpha subunit [K02337; EC 2.7.7.7]
* polC (SPNOXC02920): DNA polymerase III PolC-type [K03763; EC 2.7.7.7]
* dnaH (SPNOXC07760): DNA polymerase III subunit gamma/tau [K02343; EC 2.7.7.7]
* holB (SPNOXC08400): putative DNA polymerase III, delta' subunit [K02341; EC 2.7.7.7]
* SPNOXC06920: putative DNA polymerase III delta subunit [K02340; EC 2.7.7.7]
* dnaN (SPNOXC00020): DNA polymerase III, beta chain [K02338; EC 2.7.7.7]
* dnaC (SPNOXC19450): replicative DNA helicase [K02314; EC 5.6.2.3]
* dnaG (SPNOXC09830): DNA primase [K02316; EC 2.7.7.101]
* SPNOXC16800: putative single stranded DNA-binding protein [K03111]
* ssb (SPNOXC13510): single strand binding protein (SSB) [K03111]
* rnh (SPNOXC10410): ribonuclease HII [K03470; EC 3.1.26.4]
* SPNOXC03920: ribonuclease HIII [K03471; EC 3.1.26.4]
* polA (SPNOXC00720): DNA polymerase I [K02335; EC 2.7.7.7]
* lig (SPNOXC10230): DNA ligase [K01972; EC 6.5.1.2]

The pathway described above: DNA replication - Streptococcus pneumoniae OXC141 (serotype 3)
KEGG pathway snx03030
Class: Genetic Information Processing > Replication and repair
